Nicotinate and nicotinamide metabolism in Saccharomyces cerevisiae
Subsystem of Saccharomyces cerevisiae-M-839.6428285154486 (SandraCastilloPriego/CarveFungi), a genome-scale metabolic model of Saccharomyces cerevisiae. It holds 14 reactions and 12 genes.
The model file names no subsystems; reactions are grouped by the subsystem or pathway that their identifiers have in BiGG, VMH, KEGG or MetaCyc, so a group may be only a fragment of its pathway.

1. N-Ribosylnicotinamide:orthophosphate ribosyltransferase (2.4.2.1) (UF01116_C)
   phosphate + N-ribosylnicotinamide <-> H+ + nicotinamide + alpha-D-ribose 1-phosphate(2-)  (cytosol)
   Genes: NP_013310.1

2. Nicotinamide amidohydrolase (3.5.1.19) (UF01757_C)
   H2O + nicotinamide -> ammonium + nicotinate  (cytosol)
   Genes: NP_011478.3

3. Nicotinate D-ribonucleoside:orthophosphate ribosyltransferase (2.4.2.1) (UF01118_C)
   H+ + nicotinate + alpha-D-ribose 1-phosphate(2-) <-> D-ribosylnicotinate + phosphate  (cytosol)
   Genes: NP_013310.1

4. ATP:D-ribosylnicotinate 5-phosphotransferase (2.7.1.173) (UF01313_C)
   ATP(4-) + D-ribosylnicotinate -> ADP(3-) + H+ + nicotinate D-ribonucleotide(2-)  (cytosol)
   Genes: NP_014270.1

5. Nicotinate-nucleotide:pyrophosphate phosphoribosyltransferase (carboxylating) (UF01128_C), EC 2.4.2.19
   nicotinate D-ribonucleotide(2-) + diphosphate(3-) + CO2 <-> quinolinate(2-) + 5-O-phosphonato-alpha-D-ribofuranosyl diphosphate(5-) + 2 H+  (cytosol)
   Genes: NP_602317.3

6. 5-phospho-D-ribose 1-diphosphate:nicotinate ligase (ADP. diphosphate-forming) (6.3.4.21) (UF02377_C)
   ATP(4-) + H2O + nicotinate + 5-O-phosphonato-alpha-D-ribofuranosyl diphosphate(5-) -> ADP(3-) + nicotinate D-ribonucleotide(2-) + phosphate + diphosphate(3-)  (cytosol)
   Genes: NP_014852.1

7. ATP:nicotinamide-nucleotide adenylyltransferase (2.7.7.1|2.7.7.18) (UF01466_C)
   ATP(4-) + H+ + nicotinate D-ribonucleotide(2-) -> deamido-NAD(2-) + diphosphate(3-)  (cytosol)
   Genes: NP_011524.1 or NP_013432.1

8. Deamido-NAD+:L-glutamine amido-ligase (AMP-forming) (6.3.5.1) (UF02381_C)
   ATP(4-) + deamido-NAD(2-) + L-glutamine zwitterion + H2O -> AMP(2-) + L-glutamate + H+ + NAD(1-) + diphosphate(3-)  (cytosol)
   Genes: NP_011941.1

9. ATP:NAD+ 2'-phosphotransferase (2.7.1.23) (UF01320_C)
   ATP(4-) + NAD(1-) -> ADP(3-) + H+ + NADP(3-)  (cytosol)
   Genes: NP_012583.1 or NP_010873.1

10. NAD+ phosphohydrolase (3.6.1.9|3.6.1.22) (UF01861_C)
   H2O + NAD(1-) -> AMP(2-) + 2 H+ + NMN(-)  (cytosol)
   Genes: NP_011448.3

11. ATP:nicotinamide-nucleotide adenylyltransferase (2.7.7.1|2.7.7.18) (UF01465_C)
   ATP(4-) + H+ + NMN(-) -> NAD(1-) + diphosphate(3-)  (cytosol)
   Genes: NP_011524.1 or NP_013432.1

12. nicotinate D-ribonucleoside ribohydrolase (3.2.2.3) (UF01744_C)
   H2O + D-ribosylnicotinate <-> H+ + nicotinate + D-ribose  (cytosol)
   Genes: NP_010688.4

13. ATP:N-ribosylnicotinamide 5'-phosphotransferase (2.7.1.22) (UF01319_C)
   ATP(4-) + N-ribosylnicotinamide -> ADP(3-) + H+ + NMN(-)  (cytosol)
   Genes: NP_014270.1

14. ATP:nicotinamide-nucleotide adenylyltransferase (2.7.7.1|2.7.7.18) (UF01465_N)
   ATP(4-) + H+ + NMN(-) -> NAD(1-) + diphosphate(3-)  (nucleus)
   Genes: NP_011524.1 or NP_013432.1

Genes: NP_013310.1, NP_602317.3, NP_014270.1, NP_012583.1, NP_010873.1, NP_011524.1, NP_013432.1, NP_010688.4, NP_011478.3, NP_011448.3, NP_014852.1, NP_011941.1